TRUNC_100 (petemeng/metagenomics-best-practices): L-tryptophan degradation IV (via indole-3-lactate)
Organism: an organism or community that the file does not name
16 reactions and 4 genes.

reaction | equation | compartment | EC | gene rule | PMID
rxn00260_c0: L-Aspartate:2-oxoglutarate aminotransferase | 2-Oxoglutarate + L-Aspartate <=> Oxaloacetate + L-Glutamate | cytosol | 2.6.1.1, 2.6.1.57, 2.6.1.27 | TRUNC_100__k141_29874_33 or TRUNC_100__k141_49171_5 or TRUNC_100__k141_55353_4 | -
rxn00483_c0: L-Tryptophan:2-oxoglutarate aminotransferase | 2-Oxoglutarate + L-Tryptophan <=> L-Glutamate + Indolepyruvate | cytosol | 2.6.1.1, 2.6.1.57, 2.6.1.27 | TRUNC_100__k141_29874_33 or TRUNC_100__k141_49171_5 or TRUNC_100__k141_55353_4 | -
rxn00493_c0: L-Phenylalanine:2-oxoglutarate aminotransferase | 2-Oxoglutarate + L-Phenylalanine <=> L-Glutamate + Phenylpyruvate | cytosol | 2.6.1.1, 2.6.1.57, 2.6.1.27 | TRUNC_100__k141_29874_33 or TRUNC_100__k141_49171_5 or TRUNC_100__k141_55353_4 | -
rxn00527_c0: L-Tyrosine:2-oxoglutarate aminotransferase | 2-Oxoglutarate + L-Tyrosine <=> L-Glutamate + p-hydroxyphenylpyruvate | cytosol | 2.6.1.1, 2.6.1.57, 2.6.1.27 | TRUNC_100__k141_29874_33 or TRUNC_100__k141_49171_5 or TRUNC_100__k141_55353_4 | -
rxn00647_c0: L-Cysteine:2-oxoglutarate aminotransferase | 2-Oxoglutarate + L-Cysteine <=> L-Glutamate + Mercaptopyruvate | cytosol | 2.6.1.1, 2.6.1.57, 2.6.1.27 | TRUNC_100__k141_29874_33 or TRUNC_100__k141_49171_5 or TRUNC_100__k141_55353_4 | -
rxn01757_c0: L-Cysteate:2-oxoglutarate aminotransferase | 2-Oxoglutarate + L-Cysteate <=> L-Glutamate + 3-Sulfopyruvate | cytosol | 2.6.1.1, 2.6.1.57, 2.6.1.27 | TRUNC_100__k141_29874_33 or TRUNC_100__k141_49171_5 or TRUNC_100__k141_55353_4 | -
rxn01906_c0: 3-Sulfino-L-alanine:2-oxoglutarate aminotransferase | 2-Oxoglutarate + 3-Sulfinoalanine <=> L-Glutamate + 3-Sulfinopyruvate | cytosol | 2.6.1.1, 2.6.1.57, 2.6.1.27 | TRUNC_100__k141_29874_33 or TRUNC_100__k141_49171_5 or TRUNC_100__k141_55353_4 | -
rxn01947_c0: 5-Hydroxy-L-tryptophan:2-oxoglutarate aminotransferase | 2-Oxoglutarate + 5-Hydroxy-L-tryptophan <=> L-Glutamate + 5-Hydroxyindolepyruvate | cytosol | 2.6.1.1, 2.6.1.57, 2.6.1.27 | TRUNC_100__k141_29874_33 or TRUNC_100__k141_49171_5 or TRUNC_100__k141_55353_4 | -
rxn15507_c0: L-erythro-4-Hydroxyglutamate:2-oxoglutarate aminotransferase | 2-Oxoglutarate + (2S,4R)-2-amino-4-hydroxypentanedioate <=> L-Glutamate + (2R)-2-hydroxy-4-oxopentanedioate | cytosol | 2.6.1.1, 2.6.1.57, 2.6.1.27 | TRUNC_100__k141_29874_33 or TRUNC_100__k141_49171_5 or TRUNC_100__k141_55353_4 | -
rxn02392_c0: 4-hydroxyphenyllactate:NAD+ oxidoreductase | NAD + HPL <=> H+ + NADH + p-hydroxyphenylpyruvate | cytosol | 1.1.1.110 | TRUNC_100__k141_2431_16 | -
rxn02393_c0: (R)-3-(4-hydroxyphenyl)lactate:NAD+ 2-oxidoreductase | NAD + (R)-3-(4-Hydroxyphenyl)lactate <=> H+ + NADH + p-hydroxyphenylpyruvate | cytosol | 1.1.1.110 | TRUNC_100__k141_2431_16 | -
rxn02394_c0: 4-Hydroxyphenyllactate:NADP+ oxidoreductase | NADP + HPL <=> H+ + NADPH + p-hydroxyphenylpyruvate | cytosol | 1.1.1.110 | TRUNC_100__k141_2431_16 | -
rxn02395_c0: (R)-3-(4-hydroxyphenyl)lactate:NADP+ 2-oxidoreductase | NADP + (R)-3-(4-Hydroxyphenyl)lactate <=> H+ + NADPH + p-hydroxyphenylpyruvate | cytosol | 1.1.1.110 | TRUNC_100__k141_2431_16 | -
rxn00997_c0: Phenyllactate:NAD+ oxidoreductase | NAD + PLCT <=> H+ + NADH + Phenylpyruvate | cytosol | 1.1.1.110 | TRUNC_100__k141_2431_16 | -
rxn00998_c0: Phenyllactate:NADP+ oxidoreductase | NADP + PLCT <=> H+ + NADPH + Phenylpyruvate | cytosol | 1.1.1.110 | TRUNC_100__k141_2431_16 | -
rxn01447_c0: Indolelactate:NAD+ oxidoreductase | NAD + Indolelactate <=> H+ + NADH + Indolepyruvate | cytosol | 1.1.1.110 | TRUNC_100__k141_2431_16 | -